Ascorbate and aldarate metabolism - Escherichia coli KO11FL
KEGG pathway ekf00053
Organism: Escherichia coli KO11FL (Prokaryotes > Bacteria > Enterobacteria > Escherichia)
Derived from the reference map by orthology, which does not show that the pathway is active here.
Class: Metabolism > Carbohydrate metabolism

Ascorbate degradation, ascorbate => D-xylulose-5P (module M00550, complete in this genome)
1. Ascorbate => L-Ascorbate 6-phosphate. Protein N(pi)-phospho-L-histidine + Ascorbate <=> Protein histidine + L-Ascorbate 6-phosphate (R07671, EC 2.7.1.194). Catalysed by ascorbate PTS system EIIA or EIIAB component: ulaC (KO11_22605); ascorbate PTS system EIIB component: ulaB1 (KO11_22595), ulaB2 (KO11_22600); ascorbate PTS system EIIC component: ulaA (KO11_22590).
2. L-Ascorbate 6-phosphate => 3-Dehydro-L-gulonate 6-phosphate. L-Ascorbate 6-phosphate + H2O <=> 3-Dehydro-L-gulonate 6-phosphate (R07677, EC 3.1.1.-). Catalysed by L-ascorbate 6-phosphate lactonase: ulaG (KO11_22585).
3. 3-Dehydro-L-gulonate 6-phosphate => L-Xylulose 5-phosphate. 3-Dehydro-L-gulonate 6-phosphate + H+ <=> L-Xylulose 5-phosphate + CO2 (R07125, EC 4.1.1.85). Catalysed by 3-dehydro-L-gulonate-6-phosphate decarboxylase: ulaD (KO11_22610), sgbH (KO11_04815).
4. L-Xylulose 5-phosphate => L-Ribulose 5-phosphate. L-Ribulose 5-phosphate <=> L-Xylulose 5-phosphate (R03244, EC 5.1.3.22). Catalysed by L-ribulose-5-phosphate 3-epimerase: ulaE (KO11_22615), sgbU (KO11_04810).
5. L-Ribulose 5-phosphate <=> D-Xylulose 5-phosphate (R05850, EC 5.1.3.4). Catalysed by L-ribulose-5-phosphate 4-epimerase: araD (KO11_00295), ulaF (KO11_22620), sgbE (KO11_04805).

Further reactions
- UDP-glucose => UDP-glucuronate. UDP-glucose + H2O + 2 NAD+ <=> UDP-glucuronate + 2 NADH + 2 H+ (R00286, EC 1.1.1.22). Catalysed by UDPglucose 6-dehydrogenase: ugd (KO11_12655).
- beta-D-Glucuronoside => D-Glucuronate. H2O + beta-D-Glucuronoside <=> D-Glucuronate + Alcohol (R01478, EC 3.2.1.31). Catalysed by beta-glucuronidase: uidA (KO11_14665).
- D-Glucarate <=> 5-Dehydro-4-deoxy-D-glucarate. D-Glucarate <=> 5-Dehydro-4-deoxy-D-glucarate + H2O (R02752, EC 4.2.1.40). Catalysed by glucarate dehydratase: gudD (KO11_09025).
- 5-Dehydro-4-deoxy-D-glucarate <=> 2-Hydroxy-3-oxopropanoate + Pyruvate. 5-Dehydro-4-deoxy-D-glucarate <=> Pyruvate + 2-Hydroxy-3-oxopropanoate (R02754, EC 4.1.2.20). Catalysed by 2-dehydro-3-deoxyglucarate aldolase: garL (KO11_07045).
- 2-Hydroxy-3-oxopropanoate + Pyruvate <=> 2-Dehydro-3-deoxy-D-glucarate (R03277, EC 4.1.2.20). Catalysed by 2-dehydro-3-deoxyglucarate aldolase: garL.
- D-Glucarate <=> 2-Dehydro-3-deoxy-D-glucarate. D-Glucarate <=> 2-Dehydro-3-deoxy-D-glucarate + H2O (R08056, EC 4.2.1.40). Catalysed by glucarate dehydratase: gudD.
- L-Galactonate => D-Tagaturonate. L-Galactonate + NAD+ <=> D-Tagaturonate + NADH + H+ (R12146, EC 1.1.1.414). Catalysed by L-galactonate 5-dehydrogenase: yjjN (KO11_23430).
- 3-Dehydro-L-gulonate <=> (4R,5S)-4,5,6-Trihydroxy-2,3-dioxohexanoate. 3-Dehydro-L-gulonate + NAD+ <=> (4R,5S)-4,5,6-Trihydroxy-2,3-dioxohexanoate + NADH + H+ (R02637, EC 1.1.1.130). Catalysed by 3-dehydro-L-gulonate 2-dehydrogenase: yiaK (KO11_04845).
- 3-Dehydro-L-gulonate <=> (4R,5S)-4,5,6-Trihydroxy-2,3-dioxohexanoate. 3-Dehydro-L-gulonate + NADP+ <=> (4R,5S)-4,5,6-Trihydroxy-2,3-dioxohexanoate + NADPH + H+ (R02639, EC 1.1.1.130). Catalysed by 3-dehydro-L-gulonate 2-dehydrogenase: yiaK.
- D-Galactarate <=> 5-Dehydro-4-deoxy-D-glucarate. D-Galactarate <=> 5-Dehydro-4-deoxy-D-glucarate + H2O (R05608, EC 4.2.1.42). Catalysed by galactarate dehydratase: garD (KO11_07035).
- 3-Dehydro-L-gulonate => 3-Dehydro-L-gulonate 6-phosphate. 3-Dehydro-L-gulonate + ATP <=> 3-Dehydro-L-gulonate 6-phosphate + ADP (R07127, EC 2.7.1.53). Catalysed by L-xylulokinase: lyxK (KO11_04820).

Modules complete in this genome
- Ascorbate degradation, ascorbate => D-xylulose-5P (M00550)
